# Cardiolipin Biosynthesis CL(20:4(5Z,8Z,11Z,14Z)/16:0/18:4(6Z,9Z,12Z,15Z)/20:2(11Z,14Z)) (SMP0681943)

Organism: Rattus norvegicus
Category: Metabolite Pathway / Metabolic

## Summary
Cardiolipin (CL) is an important component of the inner mitochondrial membrane where it constitutes about 20% of the total lipid composition. It is essential for the optimal function of numerous enzymes that are involved in mitochondrial energy metabolism (Wikipedia). Cardiolipin biosynthesis occurs mainly in the mitochondria, but there also exists an alternative synthesis route for CDP-diacylglycerol that takes place in the endoplasmic reticulum. This second route may supplement this pathway. All membrane-localized enzymes are coloured dark green in the image. First, dihydroxyacetone phosphate (or glycerone phosphate) from glycolysis is used by the cytosolic enzyme glycerol-3-phosphate dehydrogenase [NAD(+)] to synthesize sn-glycerol 3-phosphate. Second, the mitochondrial outer membrane enzyme glycerol-3-phosphate acyltransferase esterifies an acyl-group to the sn-1 position of sn-glycerol 3-phosphate to form 1-acyl-sn-glycerol 3-phosphate (lysophosphatidic acid or LPA). Third, the enzyme 1-acyl-sn-glycerol-3-phosphate acyltransferase converts LPA into phosphatidic acid (PA or 1,2-diacyl-sn-glycerol 3-phosphate) by esterifying an acyl-group to the sn-2 position of the glycerol backbone. PA is then transferred to the inner mitochondrial membrane to continue cardiolipin synthesis. Fourth, magnesium-dependent phosphatidate cytidylyltransferase catalyzes the conversion of PA into CDP-diacylglycerol. Fifth, CDP-diacylglycerol--glycerol-3-phosphate 3-phosphatidyltransferase synthesizes phosphatidylglycerophosphate (PGP). Sixth, phosphatidylglycerophosphatase and protein-tyrosine phosphatase dephosphorylates PGP to form phosphatidylglycerol (PG). Last, cardiolipin synthase catalyzes the synthesis of cardiolipin by transferring a phosphatidyl group from a second CDP-diacylglycerol to PG. It requires a divalent metal cation cofactor.

## References
PMID 15057822, PMID 22673903, PMID 15489334, PMID 15632090